One subsystem of K_pneumonieae_rBioNet (opencobra/cobratoolbox), a genome-scale metabolic model of Klebsiella pneumoniae subsp. pneumoniae MGH 78578: 12 reactions and 23 genes.

- H2O + Cys-Gly => L-Cysteine + Glycine in the cytosol. alanyl aminopeptidase (cys-gly) (EC 3.4.11.1, 3.4.11.2, 3.4.11.23), encoded by KPN_04665 or KPN_02855 or KPN_00968 or KPN_02862.
- H2O + L-Cysteine => pyruvate + Ammonium + Hydrogen sulfide in the cytosol. Cysteine Desulfhydrase (EC 4.4.1.1, 4.4.1.28, 4.4.1.8), encoded by KPN_03428.
- O-Acetyl-L-serine + Hydrogen sulfide => H+ + Acetate + L-Cysteine in the cytosol. cysteine synthase (EC 2.5.1.47, 2.5.1.65), encoded by KPN_02769 or KPN_02761 or KPN_00409.
- H2O + D-Cysteine => pyruvate + Ammonium + Hydrogen sulfide in the cytosol. D-cysteine desulfhydrase (EC 4.4.1.15), encoded by KPN_02417.
- 2 H+ + 3-Sulfino-L-alanine => L-Alanine + sulfur dioxide in the cytosol. L-cysteine sulfinic acid desulfurase (EC 4.1.1.12, 4.4.1.1), encoded by KPN_03161.
- Hydrogen cyanide + Mercaptopyruvate => H+ + pyruvate + Thiocyanate in the cytosol. 3-mercaptopyruvate sulfurtransferase (EC 2.8.1.2), encoded by KPN_02851.
- H2O + ATP(4-) + GTP + Sulfate => phosphate + Diphosphate + GDP + Adenosine 5'-phosphosulfate in the cytosol. Sulfate adenyltransferase (EC 2.7.7.4), encoded by KPN_03113 and KPN_03114.
- ATP(4-) + Adenosine 5'-phosphosulfate => H+ + ADP + 3'-Phosphoadenylyl sulfate in the cytosol. adenylyl-sulfate kinase (EC 2.7.1.25), encoded by KPN_03112.
- 3'-Phosphoadenylyl sulfate + Reduced thioredoxin => 2 H+ + Adenosine 3',5'-bisphosphate + Sulfite + Oxidized thioredoxin in the cytosol. phosphoadenylyl-sulfate reductase (thioredoxin) (EC 1.8.4.8), encoded by KPN_03117 and KPN_02905 or KPN_03117 and KPN_04282.
- 5 H+ + 3 NADPH + Sulfite => 3 H2O + 3 NADP+ + Hydrogen sulfide in the cytosol. sulfite reductase (NADPH2), encoded by KPN_03119 and KPN_03118.
- 3'-Phosphoadenylyl sulfate + glutaredoxin (reduced) => 2 H+ + Adenosine 3',5'-bisphosphate + Sulfite + glutaredoxin (oxidized) in the cytosol. phosphoadenylyl-sulfate reductase (glutaredoxin) (EC 1.8.4.8), encoded by KPN_03117 and KPN_00880 or KPN_03117 and KPN_01992 or KPN_03117 or KPN_03117 and KPN_03954.
- Acetyl-CoA + L-Serine <=> CoA + O-Acetyl-L-serine in the cytosol. serine O-acetyltransferase (EC 2.3.1.30), encoded by KPN_03951.

Genes: KPN_03112, KPN_04665, KPN_02855, KPN_00968, KPN_02862, KPN_02417, KPN_03428, KPN_02769, KPN_02761, KPN_00409, KPN_03161, KPN_02851, KPN_03117, KPN_02905, KPN_04282, KPN_00880, KPN_01992, KPN_03954, KPN_03113, KPN_03114, KPN_03951, KPN_03119, KPN_03118

Subsystem: Cysteine Metabolism